Pyrimidine catabolism in an organism or community that the file does not name
Subsystem of MegaModel for ASV00001;seqs=10697401;samples=1978 from 2 members (ModelSEED/MicrobiomeNotebooks), a genome-scale metabolic model of an organism or community that the file does not name. It holds 3 reactions and 2 genes.
The model file names no subsystems; reactions are grouped by the subsystem or pathway that their identifiers have in BiGG, VMH, KEGG or MetaCyc, so a group may be only a fragment of its pathway.

- 5,6-dihydrouracil + Water -> N-carbamoyl-beta-alaninate + proton in the cytosol. Dihydropyrimidinase (5, 6-Dihydrouracil) (EC 3.5.2.2), encoded by ADH70_RS10915. Rhea 16124; KEGG R02269; MetaNetX MNXR97432.
- 5,6-dihydrothymine + Water -> 3-Ureidoisobutyrate + proton in the cytosol. Dihydropyrimidinase (Dihydrothymine) (EC 3.5.2.2), encoded by ADH70_RS10915. MetaNetX MNXR97433.
- P1,P4-Bis(5-uridyl) tetraphosphate; UppppU + Water <-> 2 proton + UMP + UTP in the cytosol. P1,P4-Bis(5-nucleosyl)-tetraphosphate nucleotidohydrolase (EC 3.6.1.17), encoded by ADH70_RS20225. MetaNetX MNXR73713.

Genes: ADH70_RS10915, ADH70_RS20225